Metabolic pathways - Haemophilus influenzae 723 (part 4 of 5)
KEGG pathway hix01100
Organism: Haemophilus influenzae 723 (Prokaryotes > Bacteria > other Gammaproteobacteria > Haemophilus)
The steps and any description are KEGG's general ones. This genome's genes are matched to them by orthology.

Further reactions
* Pyridoxine phosphate <=> Pyridoxal phosphate. Pyridoxine phosphate + Oxygen <=> Hydrogen peroxide + Pyridoxal phosphate (R00278, EC 1.4.3.5). Catalysed by pyridoxamine 5'-phosphate oxidase: pdxH (NTHI723_00746).
* Thiamin monophosphate <=> Thiamine. Thiamin monophosphate + H2O <=> Thiamine + Orthophosphate (R02135, EC 3.1.3.100). Catalysed by ribosome biogenesis GTPase / thiamine phosphate phosphatase: rsgA (NTHI723_01751).
* L-Threonine <=> 2-Oxobutanoate. L-Threonine <=> 2-Oxobutanoate + Ammonia (R00996, EC 4.3.1.19). Catalysed by threonine dehydratase: ilvA (NTHI723_00923).
* 7,8-Dihydroneopterin 3'-triphosphate <=> 6-Pyruvoyltetrahydropterin. 7,8-Dihydroneopterin 3'-triphosphate <=> 6-Pyruvoyltetrahydropterin + Triphosphate (R04286, EC 4.2.3.12). Catalysed by 6-pyruvoyltetrahydropterin/6-carboxytetrahydropterin synthase: queD.
* N-Acetyl-D-mannosamine <=> N-Acetyl-D-mannosamine 6-phosphate. ATP + N-Acetyl-D-mannosamine <=> ADP + N-Acetyl-D-mannosamine 6-phosphate (R02705, EC 2.7.1.60). Catalysed by N-acylmannosamine kinase: nanK (NTHI723_01559).
* N-Acetylneuraminate <=> CMP-N-acetylneuraminate. CTP + N-Acetylneuraminate <=> Diphosphate + CMP-N-acetylneuraminate (R01117, EC 2.7.7.43). Catalysed by N-acylneuraminate cytidylyltransferase: neuA (NTHI723_00291).
* Ammonia <=> L-Glutamine. ATP + L-Glutamate + Ammonia <=> ADP + Orthophosphate + L-Glutamine (R00253, EC 6.3.1.2). Catalysed by glutamine synthetase: glnA (NTHI723_00743).
* (2R)-3-Sulfolactate <=> 3-Sulfopyruvate. (2R)-3-Sulfolactate + NAD+ <=> 3-Sulfopyruvate + NADH + H+ (R07136, EC 1.1.1.37). Catalysed by malate dehydrogenase: mdh.
* L-Aspartate 4-semialdehyde <=> L-2,4-Diaminobutanoate. L-Glutamate + L-Aspartate 4-semialdehyde <=> 2-Oxoglutarate + L-2,4-Diaminobutanoate (R06977, EC 2.6.1.76). Catalysed by diaminobutyrate-2-oxoglutarate transaminase: dat (NTHI723_00663).
* O-Phospho-L-homoserine <=> L-Threonine. O-Phospho-L-homoserine + H2O <=> L-Threonine + Orthophosphate (R01466, EC 4.2.3.1). Catalysed by threonine synthase: thrC (NTHI723_01625).
* D-Galacturonate <=> D-Tagaturonate (R01983, EC 5.3.1.12). Catalysed by glucuronate isomerase: uxaC.
* L-Serine <=> Pyruvate. L-Serine <=> Pyruvate + Ammonia (R00220, EC 4.3.1.17, 4.3.1.19). Catalysed by L-serine dehydratase: sdaA (NTHI723_01406); threonine dehydratase: ilvA.
* 8-Amino-7-(carboxyamino)nonanoate <=> Dethiobiotin. 8-Amino-7-(carboxyamino)nonanoate + ATP <=> Dethiobiotin + ADP + Orthophosphate (R12934, EC 6.3.3.3). Catalysed by dethiobiotin synthetase: bioD1_1, bioD1_2.
* dTDP-glucose <=> dTDP-4-oxo-6-deoxy-D-glucose. dTDP-glucose <=> dTDP-4-oxo-6-deoxy-D-glucose + H2O (R06513, EC 4.2.1.46). Catalysed by dTDP-glucose 4,6-dehydratase: rffG (NTHI723_00742).
* Decaprenol phosphate + UDP-N-acetyl-D-glucosamine <=> GlcNAc-pyrophosphoryldecaprenol. UDP-N-acetyl-D-glucosamine + Decaprenol phosphate <=> UMP + GlcNAc-pyrophosphoryldecaprenol (R12075, EC 2.7.8.35). Catalysed by UDP-GlcNAc:undecaprenyl-phosphate/decaprenyl-phosphate GlcNAc-1-phosphate transferase: wecA (NTHI723_01747).
* S-Adenosyl-L-methionine <=> S-Adenosyl-L-homocysteine. S-Adenosyl-L-methionine + DNA cytosine <=> S-Adenosyl-L-homocysteine + 5-Methylcytosine in DNA (R04858, EC 2.1.1.37). Catalysed by DNA (cytosine-5)-methyltransferase 1: hhaIM (NTHI723_00206), bspRIM (NTHI723_01797), hpaIIM (NTHI723_01819).
* 1D-myo-Inositol 3-phosphate <=> myo-Inositol. 1D-myo-Inositol 3-phosphate + H2O <=> myo-Inositol + Orthophosphate (R01187, EC 3.1.3.25). Catalysed by myo-inositol-1(or 4)-monophosphatase: suhB (NTHI723_00676).
* gamma-L-Glutamylputrescine <=> gamma-Glutamyl-gamma-aminobutyraldehyde. gamma-L-Glutamylputrescine + H2O + Oxygen <=> gamma-Glutamyl-gamma-aminobutyraldehyde + Ammonia + Hydrogen peroxide (R07415, EC 1.4.3.-). Catalysed by gamma-glutamylputrescine oxidase: puuB (NTHI723_01193).
* (S)-Malate <=> Pyruvate + CO2. (S)-Malate + NADP+ <=> Pyruvate + CO2 + NADPH + H+ (R00216, EC 1.1.1.40). Catalysed by malate dehydrogenase (oxaloacetate-decarboxylating)(NADP+): maeB (NTHI723_00318).
* Dihydrolipoylprotein <=> Lipoylprotein. Dihydrolipoylprotein + NAD+ <=> Lipoylprotein + NADH + H+ (R03815, EC 1.8.1.4). Catalysed by dihydrolipoyl dehydrogenase: lpdA.
* sn-Glycerol 3-phosphate <=> 1-Acyl-sn-glycerol 3-phosphate. sn-Glycerol 3-phosphate + Acyl-CoA <=> 1-Acyl-sn-glycerol 3-phosphate + CoA (R00851, EC 2.3.1.15). Catalysed by glycerol-3-phosphate O-acyltransferase: plsB (NTHI723_00916).
* 1-Acyl-sn-glycerol 3-phosphate <=> Phosphatidate. Phosphatidate + CoA <=> 1-Acyl-sn-glycerol 3-phosphate + Acyl-CoA (R02241, EC 2.3.1.51). Catalysed by 1-acyl-sn-glycerol-3-phosphate acyltransferase: plsC (NTHI723_00929).
* (S)-1-Pyrroline-5-carboxylate <=> L-Proline. L-Proline + NAD+ <=> (S)-1-Pyrroline-5-carboxylate + NADH + H+ (R01248, EC 1.5.1.2). Catalysed by pyrroline-5-carboxylate reductase: proC.
* L-Arogenate <=> L-Phenylalanine. L-Arogenate <=> L-Phenylalanine + H2O + CO2 (R00691, EC 4.2.1.51). Catalysed by chorismate mutase / prephenate dehydratase: pheA.
* N-Acetyl-D-glucosamine <=> N-Acetyl-D-glucosamine 6-phosphate. ATP + N-Acetyl-D-glucosamine <=> ADP + N-Acetyl-D-glucosamine 6-phosphate (R01201, EC 2.7.1.59). Catalysed by N-acetylglucosamine kinase: nagK (NTHI723_01523).
* Starch <=> D-Glucose 1-phosphate. Starch + Orthophosphate <=> Amylose + D-Glucose 1-phosphate (R02111, EC 2.4.1.1). Catalysed by glycogen phosphorylase: malP (NTHI723_00219); 4-alpha-glucanotransferase: malQ (NTHI723_00224); glycogen debranching enzyme: glgX (NTHI723_00222).
* Hexadecanoic acid <=> Palmitoyl-CoA. ATP + Hexadecanoic acid + CoA <=> AMP + Palmitoyl-CoA + Diphosphate (R01280, EC 6.2.1.3). Catalysed by long-chain-fatty-acid---CoA ligase: fadD (NTHI723_01297), NTHI723_01716.
* D-Ribose 5-phosphate <=> 5-Phospho-alpha-D-ribose 1-diphosphate. ATP + D-Ribose 5-phosphate <=> AMP + 5-Phospho-alpha-D-ribose 1-diphosphate (R01049, EC 2.7.6.1). Catalysed by ribose-phosphate pyrophosphokinase: prs (NTHI723_00388).
* D-Ribose 5-phosphate + D-Glyceraldehyde 3-phosphate + L-Glutamine <=> Pyridoxal phosphate. D-Ribose 5-phosphate + D-Glyceraldehyde 3-phosphate + L-Glutamine <=> Pyridoxal phosphate + L-Glutamate + 3 H2O + Orthophosphate (R10089, EC 4.3.3.6). Catalysed by pyridoxal 5'-phosphate synthase pdxS subunit: pdxS (NTHI723_00344); pyridoxal 5'-phosphate synthase pdxT subunit: pdxT (NTHI723_00345).
* 2-Oxoadipate <=> Glutaryl-CoA. 2-Oxoadipate + CoA + NAD+ <=> Glutaryl-CoA + CO2 + NADH + H+ (R01933, EC 1.2.1.-). Catalysed by dihydrolipoyl dehydrogenase: lpdA; 2-oxoglutarate dehydrogenase E2 component (dihydrolipoamide succinyltransferase): sucB.
* Malonyl-[acyl-carrier protein] + Hexadecanoyl-[acp] <=> 3-Oxostearoyl-[acp]. Hexadecanoyl-[acp] + Malonyl-[acyl-carrier protein] <=> 3-Oxostearoyl-[acp] + Acyl-carrier protein + CO2 (R07762, EC 2.3.1.41). Catalysed by 3-oxoacyl-[acyl-carrier-protein] synthase I: fabB.
* 3-Oxostearoyl-[acp] <=> (3R)-3-Hydroxyoctadecanoyl-[acyl-carrier protein]. 3-Oxostearoyl-[acp] + NADPH + H+ <=> (3R)-3-Hydroxyoctadecanoyl-[acyl-carrier protein] + NADP+ (R07763, EC 1.1.1.100). Catalysed by 3-oxoacyl-[acyl-carrier protein] reductase: fabG.
* (3R)-3-Hydroxyoctadecanoyl-[acyl-carrier protein] <=> (2E)-Octadecenoyl-[acp]. (3R)-3-Hydroxyoctadecanoyl-[acyl-carrier protein] <=> (2E)-Octadecenoyl-[acp] + H2O (R07764, EC 2.3.1.-, 4.2.1.-). Catalysed by 3-hydroxyacyl-[acyl-carrier-protein] dehydratase: fabZ.
* (2E)-Octadecenoyl-[acp] <=> Octadecanoyl-[acyl-carrier protein]. (2E)-Octadecenoyl-[acp] + NADH + H+ <=> Octadecanoyl-[acyl-carrier protein] + NAD+ (R07765, EC 1.3.1.9). Catalysed by enoyl-[acyl-carrier protein] reductase I: fabI.
* Retinol <=> Retinal. Retinol + NAD+ <=> Retinal + NADH + H+ (R02124, EC 1.1.1.1). Catalysed by S-(hydroxymethyl)glutathione dehydrogenase / alcohol dehydrogenase: frmA (NTHI723_01520).
* CoA <=> Acyl-carrier protein. CoA + Apo-[acyl-carrier protein] <=> Adenosine 3',5'-bisphosphate + Acyl-carrier protein (R01625, EC 2.7.8.-). Catalysed by 4'-phosphopantetheinyl transferase: NTHI723_01551.
* Pantetheine 4'-phosphate <=> Dephospho-CoA. Dephospho-CoA + H2O <=> Pantetheine 4'-phosphate + AMP (R03036, EC 3.6.1.9). Catalysed by nucleoside triphosphate diphosphatase: mazG (NTHI723_01228).
* Butanoyl-CoA <=> Acetoacetyl-CoA. Butanoyl-CoA + Acetoacetate <=> Butanoic acid + Acetoacetyl-CoA (R01365, EC 2.8.3.9). Catalysed by acetate CoA/acetoacetate CoA-transferase alpha subunit: atoD (NTHI723_00836); acetate CoA/acetoacetate CoA-transferase beta subunit: atoA (NTHI723_00837).
* Acetoacetyl-CoA <=> Acetoacetate. Acetoacetyl-CoA + Acetate <=> Acetoacetate + Acetyl-CoA (R01359, EC 2.8.3.8). Catalysed by acetate CoA/acetoacetate CoA-transferase alpha subunit: atoD; acetate CoA/acetoacetate CoA-transferase beta subunit: atoA.
* Propanoyl-CoA <=> Propanoyl phosphate. Propanoyl-CoA + Orthophosphate <=> Propanoyl phosphate + CoA (R00921, EC 2.3.1.8). Catalysed by phosphate acetyltransferase: pta.
* Fumarate <=> L-Aspartate. L-Aspartate <=> Fumarate + Ammonia (R00490, EC 4.3.1.1). Catalysed by aspartate ammonia-lyase: aspA (NTHI723_01160).
* L-Glutamate <=> D-Glutamate (R00260, EC 5.1.1.3). Catalysed by glutamate racemase: murI (NTHI723_01722).
* (4R)-4-Hydroxy-2-oxoglutarate <=> L-erythro-4-Hydroxyglutamate. L-erythro-4-Hydroxyglutamate + 2-Oxoglutarate <=> (4R)-4-Hydroxy-2-oxoglutarate + L-Glutamate (R05052, EC 2.6.1.1). Catalysed by aspartate aminotransferase: aspC.
* Pyridoxine <=> Pyridoxine phosphate. Pyridoxine + Orthophosphate <=> Pyridoxine phosphate + H2O (R01911, EC 3.1.3.74). Catalysed by sugar-phosphatase / pyridoxal phosphatase: cof (NTHI723_01090).
* Ammonia <=> Carbamoyl phosphate. ATP + Ammonia + HCO3- <=> ADP + Carbamoyl phosphate + H2O (R00150, EC 2.7.2.2). Catalysed by carbamate kinase: arcC1 (NTHI723_01088).
* Pyruvate <=> (S)-Lactate. (S)-Lactate + 2 Ferricytochrome c <=> Pyruvate + 2 Ferrocytochrome c + 2 H+ (R00196, EC 1.1.2.3). Catalysed by L-lactate dehydrogenase (cytochrome): lldD (NTHI723_01723).
* Pyruvate <=> Acetyl-CoA. Pyruvate + CoA + NAD+ <=> Acetyl-CoA + CO2 + NADH + H+ (R00209, EC 1.2.1.104). Catalysed by pyruvate dehydrogenase E1 component: aceE (NTHI723_00329); dihydrolipoyl dehydrogenase: lpdA; pyruvate dehydrogenase E2 component (dihydrolipoyllysine-residue acetyltransferase): aceF (NTHI723_00330).
* Pyruvate <=> Acetyl-CoA. Acetyl-CoA + Formate <=> CoA + Pyruvate (R00212, EC 2.3.1.54). Catalysed by formate C-acetyltransferase: pflB (NTHI723_01525).
* Pyruvate <=> (R)-Lactate. (R)-Lactate + NAD+ <=> Pyruvate + NADH + H+ (R00704, EC 1.1.1.28). Catalysed by D-lactate dehydrogenase (quinone): dld (NTHI723_00346); D-lactate dehydrogenase: ldhA (NTHI723_01631).
* Pyruvate <=> L-Cysteine. L-Cysteine + H2O <=> Hydrogen sulfide + Pyruvate + Ammonia (R00782, EC 4.4.1.13). Catalysed by cysteine-S-conjugate beta-lyase: metC; cysteine-S-conjugate beta-lyase: patB.
* L-Cystine <=> Thiocysteine. L-Cystine + H2O <=> Pyruvate + Ammonia + Thiocysteine (R02408, EC 4.4.1.13). Catalysed by cysteine-S-conjugate beta-lyase: metC; cysteine-S-conjugate beta-lyase: patB.
* L-Cysteate <=> 3-Sulfopyruvate. L-Cysteate + 2-Oxoglutarate <=> 3-Sulfopyruvate + L-Glutamate (R02433, EC 2.6.1.1). Catalysed by aspartate aminotransferase: aspC.
* D-Alanine <=> D-Alanyl-D-alanine. ATP + 2 D-Alanine <=> ADP + Orthophosphate + D-Alanyl-D-alanine (R01150, EC 6.3.2.4). Catalysed by D-alanine-D-alanine ligase: ddlB (NTHI723_00504).
* 3-Sulfinylpyruvate <=> 3-Sulfino-L-alanine. 3-Sulfino-L-alanine + 2-Oxoglutarate <=> 3-Sulfinylpyruvate + L-Glutamate (R02619, EC 2.6.1.1). Catalysed by aspartate aminotransferase: aspC.
* L-Cysteine + [Enzyme]-cysteine <=> [Enzyme]-S-sulfanylcysteine. [Enzyme]-cysteine + L-Cysteine <=> [Enzyme]-S-sulfanylcysteine + L-Alanine (R07460, EC 2.8.1.7). Catalysed by cysteine desulfurase: iscS (NTHI723_01311).
* Pyruvate <=> (R)-Lactate. (R)-Lactate + Quinone <=> Pyruvate + Hydroquinone (R11591, EC 1.1.5.12). Catalysed by D-lactate dehydrogenase (quinone): dld.
* Mercaptopyruvate <=> L-Cysteine. L-Cysteine + 2-Oxoglutarate <=> Mercaptopyruvate + Glutamate (R00896, EC 2.6.1.1). Catalysed by aspartate aminotransferase: aspC.
* Phosphoenolpyruvate <=> Pyruvate. Nucleoside triphosphate + Pyruvate <=> NDP + Phosphoenolpyruvate (R02320, EC 2.7.1.40). Catalysed by pyruvate kinase: pykA.
* Glyoxylate <=> Glycolate. Glycolate + NAD+ <=> Glyoxylate + NADH + H+ (R00717, EC 1.1.1.29). Catalysed by glycerate dehydrogenase: NTHI723_00019.
* 2-Oxoglutarate <=> Succinyl-CoA. 2-Oxoglutarate + CoA + NAD+ <=> Succinyl-CoA + CO2 + NADH + H+ (R08549, EC 1.2.1.105). Catalysed by 2-oxoglutarate dehydrogenase E1 component: sucA; dihydrolipoyl dehydrogenase: lpdA; 2-oxoglutarate dehydrogenase E2 component (dihydrolipoamide succinyltransferase): sucB.
* Itaconate <=> Itaconyl-CoA. ATP + Itaconate + CoA <=> ADP + Orthophosphate + Itaconyl-CoA (R02404, EC 6.2.1.5). Catalysed by succinyl-CoA synthetase alpha subunit: sucD; succinyl-CoA synthetase beta subunit: sucC.
* Glycerone phosphate <=> Methylglyoxal. Glycerone phosphate <=> Methylglyoxal + Orthophosphate (R01016, EC 4.2.3.3). Catalysed by methylglyoxal synthase: mgsA (NTHI723_00328).
* GTP <=> GMP. GTP + H2O <=> GMP + Diphosphate (R00426, EC 3.6.1.9). Catalysed by nucleoside triphosphate diphosphatase: mazG.
* GTP <=> Guanosine 3'-diphosphate 5'-triphosphate. ATP + GTP <=> AMP + Guanosine 3'-diphosphate 5'-triphosphate (R00429, EC 2.7.6.5). Catalysed by GTP pyrophosphokinase: relA (NTHI723_01352); GTP diphosphokinase / guanosine-3',5'-bis(diphosphate) 3'-diphosphatase: spoT (NTHI723_01720).
* Guanosine 3',5'-bis(diphosphate) <=> GDP. Guanosine 3',5'-bis(diphosphate) + H2O <=> GDP + Diphosphate (R00336, EC 3.1.7.2). Catalysed by GTP diphosphokinase / guanosine-3',5'-bis(diphosphate) 3'-diphosphatase: spoT.
* GDP <=> GTP. GTP + Pyruvate <=> GDP + Phosphoenolpyruvate (R00430, EC 2.7.1.40). Catalysed by pyruvate kinase: pykA.
* GTP <=> 3',5'-Cyclic GMP. GTP <=> 3',5'-Cyclic GMP + Diphosphate (R00434, EC 4.6.1.1). Catalysed by adenylate cyclase, class 1: NTHI723_00966.
* Guanine <=> GMP. GMP + Diphosphate <=> Guanine + 5-Phospho-alpha-D-ribose 1-diphosphate (R01229, EC 2.4.2.22, 2.4.2.8). Catalysed by hypoxanthine phosphoribosyltransferase: hpt (NTHI723_00491); xanthine phosphoribosyltransferase: gpt_1 (NTHI723_01012), gpt_2 (NTHI723_01028).
* Xanthine <=> Xanthosine 5'-phosphate. Xanthosine 5'-phosphate + Diphosphate <=> Xanthine + 5-Phospho-alpha-D-ribose 1-diphosphate (R02142, EC 2.4.2.22, 2.4.2.8). Catalysed by hypoxanthine phosphoribosyltransferase: hpt; xanthine phosphoribosyltransferase: gpt_1, gpt_2.
* Xanthosine 5'-phosphate <=> Xanthosine. Xanthosine 5'-phosphate + H2O <=> Xanthosine + Orthophosphate (R02719, EC 3.1.3.5). Catalysed by 5'-nucleotidase: NTHI723_00067; 5'/3'-nucleotidase: surE; 5'-nucleotidase / UDP-sugar diphosphatase: NTHI723_01498.
* Xanthosine <=> Xanthine. Xanthosine + Orthophosphate <=> Xanthine + alpha-D-Ribose 1-phosphate (R02297, EC 2.4.2.1). Catalysed by purine-nucleoside phosphorylase: deoD.
* dGTP <=> dGMP. dGTP + H2O <=> dGMP + Diphosphate (R01855, EC 3.6.1.-). Catalysed by XTP/dITP diphosphohydrolase: NTHI723_01438.
* dGTP <=> Deoxyguanosine. dGTP + H2O <=> Deoxyguanosine + Triphosphate (R01856, EC 3.1.5.1). Catalysed by dGTPase: dgt (NTHI723_00238).
* Deoxyguanosine <=> dGMP. dGMP + H2O <=> Deoxyguanosine + Orthophosphate (R01968, EC 3.1.3.5). Catalysed by 5'-nucleotidase: NTHI723_00067; 5'/3'-nucleotidase: surE; 5'-nucleotidase / UDP-sugar diphosphatase: NTHI723_01498.
* Deoxyguanosine <=> Guanine. Deoxyguanosine + Orthophosphate <=> Guanine + 2-Deoxy-D-ribose 1-phosphate (R01969, EC 2.4.2.1). Catalysed by purine-nucleoside phosphorylase: deoD.
* GTP <=> dGTP. GTP + Formate <=> dGTP + CO2 + H2O (R11633, EC 1.1.98.6). Catalysed by ribonucleoside-triphosphate reductase (formate): nrdD (NTHI723_01640).
* Dihydrofolate <=> Folate. Dihydrofolate + NAD+ <=> Folate + NADH + H+ (R02235, EC 1.5.1.3). Catalysed by dihydrofolate reductase: folA.
* Folate <=> Tetrahydrofolate. Tetrahydrofolate + 2 NAD+ <=> Folate + 2 NADH + 2 H+ (R00937, EC 1.5.1.3). Catalysed by dihydrofolate reductase: folA.
* Tetrahydrofolate <=> 10-Formyltetrahydrofolate. 10-Formyltetrahydrofolate + H2O <=> Formate + Tetrahydrofolate (R00944, EC 3.5.1.10). Catalysed by formyltetrahydrofolate deformylase: purU (NTHI723_01799).
* Folinic acid <=> 5,10-Methenyltetrahydrofolate. ATP + Folinic acid + H+ <=> ADP + Orthophosphate + 5,10-Methenyltetrahydrofolate (R02301, EC 6.3.3.2). Catalysed by 5-formyltetrahydrofolate cyclo-ligase: NTHI723_00751.
* Tetrahydrofolate <=> 10-Formyltetrahydrofolate. L-Methionyl-tRNA + 10-Formyltetrahydrofolate <=> Tetrahydrofolate + N-Formylmethionyl-tRNA (R03940, EC 2.1.2.9). Catalysed by methionyl-tRNA formyltransferase: fmt (NTHI723_01102).
* Tetrahydrofolate <=> 5,10-Methenyltetrahydrofolate. 5'-Phosphoribosylglycinamide + 5,10-Methenyltetrahydrofolate + H2O <=> 5'-Phosphoribosyl-N-formylglycinamide + Tetrahydrofolate (R04326, EC 2.1.2.2). Catalysed by phosphoribosylglycinamide formyltransferase 1: purN.
* Folate <=> Tetrahydrofolate. Tetrahydrofolate + 2 NADP+ <=> Folate + 2 NADPH + 2 H+ (R00940, EC 1.5.1.3). Catalysed by dihydrofolate reductase: folA.
* Dihydrofolate <=> Folate. Dihydrofolate + NADP+ <=> Folate + NADPH + H+ (R02236, EC 1.5.1.3). Catalysed by dihydrofolate reductase: folA.
* Thiosulfate <=> Sulfite. Thiosulfate + Cyanide ion <=> Sulfite + Thiocyanate (R01931, EC 2.8.1.1). Catalysed by thiosulfate sulfurtransferase: glpE (NTHI723_01023).
* P1,P4-Bis(5'-adenosyl)tetraphosphate <=> ADP. P1,P4-Bis(5'-adenosyl)tetraphosphate + H2O <=> 2 ADP (R00125, EC 3.6.1.41). Catalysed by bis(5'-nucleosyl)-tetraphosphatase (symmetrical): apaH (NTHI723_01143).
* Adenosine <=> Adenine. Adenosine + Orthophosphate <=> Adenine + alpha-D-Ribose 1-phosphate (R01561, EC 2.4.2.1). Catalysed by purine-nucleoside phosphorylase: deoD; purine-nucleoside/S-methyl-5'-thioadenosine phosphorylase / adenosine deaminase: yfiH.
* AMP <=> Adenine. AMP + Diphosphate <=> Adenine + 5-Phospho-alpha-D-ribose 1-diphosphate (R00190, EC 2.4.2.7). Catalysed by adenine phosphoribosyltransferase: apt (NTHI723_00332).
* ATP <=> AMP. ATP + H2O <=> AMP + Diphosphate (R00087, EC 3.6.1.9). Catalysed by nucleoside triphosphate diphosphatase: mazG.
* ATP <=> 3',5'-Cyclic AMP. ATP <=> 3',5'-Cyclic AMP + Diphosphate (R00089, EC 4.6.1.1). Catalysed by adenylate cyclase, class 1: NTHI723_00966.
* 3',5'-Cyclic AMP <=> AMP. 3',5'-Cyclic AMP + H2O <=> AMP (R00191, EC 3.1.4.53). Catalysed by 3',5'-cyclic-AMP phosphodiesterase: cpdA (NTHI723_01288).
* dATP <=> dADP. dATP + Pyruvate <=> dADP + Phosphoenolpyruvate (R01138, EC 2.7.1.40). Catalysed by pyruvate kinase: pykA.
* dADP <=> dAMP. ATP + dAMP <=> ADP + dADP (R01547, EC 2.7.4.3). Catalysed by adenylate kinase: adk.
* dAMP <=> Deoxyadenosine. dAMP + H2O <=> Deoxyadenosine + Orthophosphate (R02088, EC 3.1.3.5). Catalysed by 5'-nucleotidase: NTHI723_00067; 5'/3'-nucleotidase: surE; 5'-nucleotidase / UDP-sugar diphosphatase: NTHI723_01498.
* Deoxyadenosine <=> Adenine. Deoxyadenosine + Orthophosphate <=> Adenine + 2-Deoxy-D-ribose 1-phosphate (R02557, EC 2.4.2.1). Catalysed by purine-nucleoside phosphorylase: deoD.
* ATP <=> dATP. ATP + Formate <=> dATP + CO2 + H2O (R11634, EC 1.1.98.6). Catalysed by ribonucleoside-triphosphate reductase (formate): nrdD.
* Dimethyl sulfide <=> Dimethyl sulfoxide. Dimethyl sulfide + Menaquinone + H2O <=> Dimethyl sulfoxide + Menaquinol (R09501, EC 1.8.5.3). Catalysed by anaerobic dimethyl sulfoxide reductase subunit A: dmsA (NTHI723_00589); anaerobic dimethyl sulfoxide reductase subunit B: dmsB (NTHI723_00590); anaerobic dimethyl sulfoxide reductase subunit C: dmsC (NTHI723_00591).
* 1-(5'-Phosphoribosyl)-5-amino-4-imidazolecarboxamide <=> 5-Amino-4-imidazolecarboxyamide. 1-(5'-Phosphoribosyl)-5-amino-4-imidazolecarboxamide + Diphosphate <=> 5-Amino-4-imidazolecarboxyamide + 5-Phospho-alpha-D-ribose 1-diphosphate (R04378, EC 2.4.2.7). Catalysed by adenine phosphoribosyltransferase: apt.
* Hypoxanthine <=> Deoxyinosine. Deoxyinosine + Orthophosphate <=> Hypoxanthine + 2-Deoxy-D-ribose 1-phosphate (R02748, EC 2.4.2.1). Catalysed by purine-nucleoside phosphorylase: deoD.
* IMP <=> Hypoxanthine. IMP + Diphosphate <=> Hypoxanthine + 5-Phospho-alpha-D-ribose 1-diphosphate (R01132, EC 2.4.2.8). Catalysed by hypoxanthine phosphoribosyltransferase: hpt.
* Dimethylallyl diphosphate <=> tRNA containing 6-isopentenyladenosine. Dimethylallyl diphosphate + tRNA adenine <=> Diphosphate + tRNA containing 6-isopentenyladenosine (R01122, EC 2.5.1.75). Catalysed by tRNA dimethylallyltransferase: miaA (NTHI723_01647).
* 3-Methyl-2-oxobutanoic acid <=> L-Valine. L-Valine + Pyruvate <=> 3-Methyl-2-oxobutanoic acid + L-Alanine (R01215, EC 2.6.1.66). Catalysed by alanine-synthesizing transaminase: NTHI723_01408.
* 2-Oxobutanoate <=> Propanoyl-CoA. 2-Oxobutanoate + CoA <=> Propanoyl-CoA + Formate (R06987, EC 2.3.1.54). Catalysed by formate C-acetyltransferase: pflB.
* alpha-D-Glucose <=> D-Fructose (R00878, EC 5.3.1.5). Catalysed by xylose isomerase: xylA (NTHI723_00530).
* D-Fructose 1-phosphate <=> Glycerone phosphate. D-Fructose 1-phosphate <=> Glycerone phosphate + D-Glyceraldehyde (R02568, EC 4.1.2.13). Catalysed by fructose-bisphosphate aldolase, class II: fbaA.
* D-Fructose 1-phosphate <=> D-Fructose 1,6-bisphosphate. ATP + D-Fructose 1-phosphate <=> ADP + D-Fructose 1,6-bisphosphate (R13203, EC 2.7.1.56). Catalysed by 1-phosphofructokinase: lacC (NTHI723_01241).
* D-Fructose <=> D-Fructose 1-phosphate. Protein N(pi)-phospho-L-histidine + D-Fructose <=> Protein histidine + D-Fructose 1-phosphate (R03232, EC 2.7.1.202). Catalysed by fructose PTS system EIIBC or EIIC component: fruA (NTHI723_01242).
* alpha-D-Glucose <=> beta-D-Glucose (R01602, EC 5.1.3.3). Catalysed by aldose 1-epimerase: galM.
* alpha-D-Glucose 6-phosphate <=> alpha-D-Glucose. Protein N(pi)-phospho-L-histidine + D-Glucose <=> Protein histidine + alpha-D-Glucose 6-phosphate (R02738, EC 2.7.1.199). Catalysed by sugar PTS system EIIA component: crr (NTHI723_01754).
* CTP <=> CMP. CTP + H2O <=> CMP + Diphosphate (R00515, EC 3.6.1.9). Catalysed by nucleoside triphosphate diphosphatase: mazG.
* CMP <=> Cytidine. CMP + H2O <=> Cytidine + Orthophosphate (R00511, EC 3.1.3.5). Catalysed by 5'-nucleotidase: NTHI723_00067; 5'/3'-nucleotidase: surE; 5'-nucleotidase / UDP-sugar diphosphatase: NTHI723_01498.
* Cytidine <=> Uridine. Cytidine + H2O <=> Uridine + Ammonia (R01878, EC 3.5.4.5). Catalysed by cytidine deaminase: cdd (NTHI723_00230).
* CMP <=> Cytidine. ATP + Cytidine <=> ADP + CMP (R00513, EC 2.7.1.48). Catalysed by uridine kinase: udk (NTHI723_01573).
* CMP <=> Cytidine. UTP + Cytidine <=> UDP + CMP (R00516). Catalysed by uridine kinase: udk.
* CMP <=> Cytidine. GTP + Cytidine <=> GDP + CMP (R00517, EC 2.7.1.48). Catalysed by uridine kinase: udk.
* CMP <=> Cytidine. dATP + Cytidine <=> dADP + CMP (R01548). Catalysed by uridine kinase: udk.
* CMP <=> Cytidine. dGTP + Cytidine <=> dGDP + CMP (R02091). Catalysed by uridine kinase: udk.
* CMP <=> Cytidine. dCTP + Cytidine <=> dCDP + CMP (R02371). Catalysed by uridine kinase: udk.
* CMP <=> Cytidine. dUTP + Cytidine <=> dUDP + CMP (R02372). Catalysed by uridine kinase: udk.
* CDP <=> CMP. ATP + CMP <=> ADP + CDP (R00512, EC 2.7.4.25). Catalysed by CMP/dCMP kinase: cmk (NTHI723_00343).
* dCTP <=> dUTP. dCTP + H2O <=> dUTP + Ammonia (R02325, EC 3.5.4.13). Catalysed by dCTP deaminase: dcd (NTHI723_01572).
* dUDP <=> dUMP. ATP + dUMP <=> ADP + dUDP (R02098, EC 2.7.4.9). Catalysed by dTMP kinase: tmk.
* dUTP <=> UTP. UTP + Formate <=> dUTP + CO2 + H2O (R11635, EC 1.1.98.6). Catalysed by ribonucleoside-triphosphate reductase (formate): nrdD.
* CTP <=> dCTP. CTP + Formate <=> dCTP + CO2 + H2O (R11636, EC 1.1.98.6). Catalysed by ribonucleoside-triphosphate reductase (formate): nrdD.
* L-Serine <=> Dehydroalanine. L-Serine <=> Dehydroalanine + H2O (R00590, EC 4.3.1.17). Catalysed by L-serine dehydratase: sdaA.
* L-Serine <=> 5,10-Methylenetetrahydromethanopterin. L-Serine + 5,6,7,8-Tetrahydromethanopterin <=> 5,10-Methylenetetrahydromethanopterin + Glycine + H2O (R09099, EC 2.1.2.1). Catalysed by glycine hydroxymethyltransferase: glyA.
* Chitobiose <=> N-Acetyl-D-glucosamine. Chitobiose + H2O <=> 2 N-Acetyl-D-glucosamine (R00022, EC 3.2.1.52). Catalysed by beta-N-acetylhexosaminidase: nagZ (NTHI723_00653).
* Hydroxyproline <=> L-1-Pyrroline-3-hydroxy-5-carboxylate. Hydroxyproline + NAD+ <=> L-1-Pyrroline-3-hydroxy-5-carboxylate + NADH + H+ (R03291, EC 1.5.1.2). Catalysed by pyrroline-5-carboxylate reductase: proC.
* Hydroxyproline <=> L-1-Pyrroline-3-hydroxy-5-carboxylate. Hydroxyproline + NADP+ <=> L-1-Pyrroline-3-hydroxy-5-carboxylate + NADPH + H+ (R03293, EC 1.5.1.2). Catalysed by pyrroline-5-carboxylate reductase: proC.
* UMP <=> UTP. UTP + H2O <=> UMP + Diphosphate (R00662, EC 3.6.1.9). Catalysed by nucleoside triphosphate diphosphatase: mazG.
* UMP <=> Uridine. UMP + H2O <=> Uridine + Orthophosphate (R00963, EC 3.1.3.5). Catalysed by 5'-nucleotidase: NTHI723_00067; 5'/3'-nucleotidase: surE; 5'-nucleotidase / UDP-sugar diphosphatase: NTHI723_01498.
* UMP <=> Uracil. UMP + Diphosphate <=> Uracil + 5-Phospho-alpha-D-ribose 1-diphosphate (R00966, EC 2.4.2.9). Catalysed by uracil phosphoribosyltransferase: upp (NTHI723_00334); pyrimidine operon attenuation protein / uracil phosphoribosyltransferase: pyrR (NTHI723_01229).
* UMP <=> Uridine. UTP + Uridine <=> UDP + UMP (R00967). Catalysed by uridine kinase: udk.
* UMP <=> Uridine. GTP + Uridine <=> GDP + UMP (R00968, EC 2.7.1.48). Catalysed by uridine kinase: udk.
* UMP <=> Uridine. ITP + Uridine <=> IDP + UMP (R00970). Catalysed by uridine kinase: udk.
* UMP <=> Uridine. dGTP + Uridine <=> dGDP + UMP (R01880). Catalysed by uridine kinase: udk.
* UMP <=> Uridine. dTTP + Uridine <=> dTDP + UMP (R02097). Catalysed by uridine kinase: udk.
* UMP <=> Uridine. dCTP + Uridine <=> dCDP + UMP (R02327). Catalysed by uridine kinase: udk.
* UMP <=> Uridine. dUTP + Uridine <=> dUDP + UMP (R02332). Catalysed by uridine kinase: udk.
* Riboflavin <=> FMN. FMN + H2O <=> Riboflavin + Orthophosphate (R00548, EC 3.1.3.2). Catalysed by acid phosphatase (class B): aphA (NTHI723_01197).
* Thiamin diphosphate <=> Thiamin monophosphate. Thiamin diphosphate + H2O <=> Thiamin monophosphate + Orthophosphate (R00615, EC 3.6.1.-). Catalysed by ribosome biogenesis GTPase / thiamine phosphate phosphatase: rsgA.
* Thiamin diphosphate <=> Thiamin triphosphate. Thiamin diphosphate + ADP <=> Thiamin triphosphate + AMP (R11319, EC 2.7.4.3). Catalysed by adenylate kinase: adk.
* Inositol 1-phosphate <=> myo-Inositol. Inositol 1-phosphate + H2O <=> myo-Inositol + Orthophosphate (R01185, EC 3.1.3.25). Catalysed by myo-inositol-1(or 4)-monophosphatase: suhB.
* Menaquinone <=> Menaquinol. Menaquinone + H+ + NADH <=> Menaquinol + NAD+ (R02964, EC 1.6.5.2). Catalysed by NAD(P)H dehydrogenase (quinone): kefF (NTHI723_00031).
* Links Ubiquinol and Ubiquinone. 2 Ubiquinol + Oxygen + 4 H+ <=> 2 Ubiquinone + 2 H2O + 4 H+ (R11325, EC 7.1.1.7). Catalysed by cytochrome bd ubiquinol oxidase subunit I: cydA (NTHI723_00564); cytochrome bd ubiquinol oxidase subunit II: cydB (NTHI723_00565).
* meso-2,6-Diaminoheptanedioate <=> UDP-N-acetylmuramoyl-L-alanyl-gamma-D-glutamyl-meso-2,6-diaminopimelate. ATP + UDP-N-acetylmuramoyl-L-alanyl-D-glutamate + meso-2,6-Diaminoheptanedioate <=> ADP + Orthophosphate + UDP-N-acetylmuramoyl-L-alanyl-gamma-D-glutamyl-meso-2,6-diaminopimelate (R02788, EC 6.3.2.13). Catalysed by UDP-N-acetylmuramoyl-L-alanyl-D-glutamate--2,6-diaminopimelate ligase: murE (NTHI723_00511).
* UDP-N-acetylmuramoyl-L-alanyl-gamma-D-glutamyl-meso-2,6-diaminopimelate <=> UDP-N-acetylmuramoyl-L-alanyl-D-glutamyl-6-carboxy-L-lysyl-D-alanyl-D-alanine. ATP + UDP-N-acetylmuramoyl-L-alanyl-gamma-D-glutamyl-meso-2,6-diaminopimelate + D-Alanyl-D-alanine <=> ADP + Orthophosphate + UDP-N-acetylmuramoyl-L-alanyl-D-glutamyl-6-carboxy-L-lysyl-D-alanyl-D-alanine (R04617, EC 6.3.2.10). Catalysed by UDP-N-acetylmuramoyl-tripeptide--D-alanyl-D-alanine ligase: murF (NTHI723_00510).
* UDP-N-acetylmuramoyl-L-alanyl-D-glutamyl-6-carboxy-L-lysyl-D-alanyl-D-alanine <=> Undecaprenyl-diphospho-N-acetylmuramoyl-L-alanyl-D-glutamyl-meso-2,6-diaminopimeloyl-D-alanyl-D-alanine. UDP-N-acetylmuramoyl-L-alanyl-D-glutamyl-6-carboxy-L-lysyl-D-alanyl-D-alanine + di-trans,poly-cis-Undecaprenyl phosphate <=> UMP + Undecaprenyl-diphospho-N-acetylmuramoyl-L-alanyl-D-glutamyl-meso-2,6-diaminopimeloyl-D-alanyl-D-alanine (R05630, EC 2.7.8.13). Catalysed by phospho-N-acetylmuramoyl-pentapeptide-transferase: mraY (NTHI723_00509).
* Undecaprenyl-diphospho-N-acetylmuramoyl-L-alanyl-D-glutamyl-meso-2,6-diaminopimeloyl-D-alanyl-D-alanine <=> Undecaprenyl-diphospho-N-acetylmuramoyl-(N-acetylglucosamine)-L-alanyl-D-glutamyl-meso-2,6-diaminopimeloyl-D-alanyl-D-alanine. Undecaprenyl-diphospho-N-acetylmuramoyl-L-alanyl-D-glutamyl-meso-2,6-diaminopimeloyl-D-alanyl-D-alanine + UDP-N-acetyl-alpha-D-glucosamine <=> Undecaprenyl-diphospho-N-acetylmuramoyl-(N-acetylglucosamine)-L-alanyl-D-glutamyl-meso-2,6-diaminopimeloyl-D-alanyl-D-alanine + UDP (R05032, EC 2.4.1.227). Catalysed by UDP-N-acetylglucosamine--N-acetylmuramyl-(pentapeptide) pyrophosphoryl-undecaprenol N-acetylglucosamine transferase: murG (NTHI723_00506).
* UDP-glucose <=> D-Glucose 1-phosphate. UDP-glucose + H2O <=> UMP + D-Glucose 1-phosphate (R00287, EC 3.6.1.9). Catalysed by nucleoside triphosphate diphosphatase: mazG.
* O-Succinyl-L-homoserine <=> 2-Oxobutanoate. O-Succinyl-L-homoserine + H2O <=> 2-Oxobutanoate + Succinate + Ammonia (R00999, EC 2.5.1.48). Catalysed by cystathionine gamma-synthase: metI_2.
* O-Succinyl-L-homoserine <=> L-Homocysteine. O-Succinyl-L-homoserine + Hydrogen sulfide <=> L-Homocysteine + Succinate (R01288, EC 2.5.1.48). Catalysed by cystathionine gamma-synthase: metI_2.
* 3-Hydroxyanthranilate <=> Cinnavalininate. 2 3-Hydroxyanthranilate + 4 Oxygen <=> Cinnavalininate + 2 Superoxide + 2 Hydrogen peroxide + 2 H+ (R02670, EC 1.11.1.6). Catalysed by catalase: katA (NTHI723_00685).
